One subsystem of Ligilactobacillus_salivarius_MAG_01_testmultiplegenomes (TheMEMOLab/SalmonMicrobialGenomeAtlas_SMGA), a genome-scale metabolic model of Ligilactobacillus salivarius: 43 reactions and 23 genes.

- N-Acetyl-D-glucosamine(anhydrous)N-Acetylmuramyl-tripeptide + H2O → L-alanine-D-glutamate-meso-2,6-diaminoheptanedioate + N-Acetyl-D-glucosamine(anhydrous)N-Acetylmuramic acid in the cytosol. N-Acetyl-D-glucosamine(anhydrous)N-Acetylmuramyl-tripeptide amidase, encoded by Ligilactobacillus_salivarius_MAG_01__testmultiplegenomes.RAST.CDS.651 or Ligilactobacillus_salivarius_MAG_01__testmultiplegenomes.RAST.CDS.1687.
- 1,6-anhydrous-N-Acetylmuramyl-tripeptide + H2O → L-alanine-D-glutamate-meso-2,6-diaminoheptanedioate + 1,6-anhydrous-N-Acetylmuramate in the cytosol. anhydrous-N-Acetylmuramyl-tripeptide amidase, encoded by Ligilactobacillus_salivarius_MAG_01__testmultiplegenomes.RAST.CDS.1687 or Ligilactobacillus_salivarius_MAG_01__testmultiplegenomes.RAST.CDS.651.
- 1,6-anhydrous-N-Acetylmuramyl-tetrapeptide + H2O → L-alanine-D-glutamate-meso-2,6-diaminoheptanedioate-D-alanine + 1,6-anhydrous-N-Acetylmuramate in the cytosol. anhydrous-N-Acetylmuramyl-tetrapeptide amidase, encoded by Ligilactobacillus_salivarius_MAG_01__testmultiplegenomes.RAST.CDS.1687 or Ligilactobacillus_salivarius_MAG_01__testmultiplegenomes.RAST.CDS.651.
- Acetyl-CoA + D-Glucosamine 1-phosphate → N-Acetyl-D-glucosamine 1-phosphate + CoA + H+ in the cytosol. glucosamine-1-phosphate N-acetyltransferase (EC 2.3.1.157, 2.3.1.4), encoded by Ligilactobacillus_salivarius_MAG_01__testmultiplegenomes.RAST.CDS.1239 and Ligilactobacillus_salivarius_MAG_01__testmultiplegenomes.RAST.CDS.1239.
- ATP + Ammonium + Undecaprenyl-diphospho-N-acetylmuramoyl-(N-acetylglucosamine)-L-alanyl-D-glutamyl-L-lysyl-D-alanyl-D-alanine → ADP + H+ + phosphate + Undecaprenyl-diphospho-N-acetylmuramoyl-(N-acetylglucosamine)-L-alanyl-D-glutaminyl-L-lysyl-D-alanyl-D-alanine in the cytosol. glutamine synthetase (uaaAgld) (EC 6.3.1.2), encoded by Ligilactobacillus_salivarius_MAG_01__testmultiplegenomes.RAST.CDS.1426.
- H2O + two disacharide linked murein units, pentapeptide crosslinked tetrapeptide (A2pm->D-ala) (middle of chain) ⇌ D-alanine + two disacharide linked murein units, tetrapeptide corsslinked tetrapeptide (A2pm->D-ala) (middle of chain) in the cytosol. murein D,D-carboxypeptidase (murein5px4p) (periplasm), encoded by Ligilactobacillus_salivarius_MAG_01__testmultiplegenomes.RAST.CDS.77 or Ligilactobacillus_salivarius_MAG_01__testmultiplegenomes.RAST.CDS.70 or Ligilactobacillus_salivarius_MAG_01__testmultiplegenomes.RAST.CDS.621 or Ligilactobacillus_salivarius_MAG_01__testmultiplegenomes.RAST.CDS.678.
- 45 D-alanine + 45 ATP + Prenol-45n teichoic acid → 45 AMP + 45 H2O + 45 Diphosphate + Prenol-45n teichoic acid-alanine substituted in the cytosol. D-alanine-polyphosphoribitol ligase, encoded by Ligilactobacillus_salivarius_MAG_01__testmultiplegenomes.RAST.CDS.658 and Ligilactobacillus_salivarius_MAG_01__testmultiplegenomes.RAST.CDS.659 and Ligilactobacillus_salivarius_MAG_01__testmultiplegenomes.RAST.CDS.1656.
- H2O + two linked disacharide pentapeptide and tetrapeptide murein units (uncrosslinked, middle of chain) ⇌ D-alanine + two linked disacharide tetrapeptide murein units (uncrosslinked, middle of chain) in the cytosol. murein D,D-carboxypeptidase (murein5p4p) (periplasm), encoded by Ligilactobacillus_salivarius_MAG_01__testmultiplegenomes.RAST.CDS.678 or Ligilactobacillus_salivarius_MAG_01__testmultiplegenomes.RAST.CDS.70 or Ligilactobacillus_salivarius_MAG_01__testmultiplegenomes.RAST.CDS.621 or Ligilactobacillus_salivarius_MAG_01__testmultiplegenomes.RAST.CDS.77.
- 24 D-alanine + 24 ATP + Myristoyllipoteichoic acid (n=24), linked, unsubstituted → 24 AMP + 24 H2O + Myristoyllipoteichoic acid (n=24), linked, D-alanine substituted + 24 Diphosphate in the cytosol. Myristoyl-lipoteichoic acid synthesis n=24 unlinked D-alanine substituted, encoded by Ligilactobacillus_salivarius_MAG_01__testmultiplegenomes.RAST.CDS.1656.
- 24 D-alanine + 24 ATP + Palmitoyllipoteichoic acid (n=24), linked, unsubstituted → 24 AMP + 24 H2O + Palmitoyllipoteichoic acid (n=24), linked, D-alanine substituted + 24 Diphosphate in the cytosol. Palmitoyl-lipoteichoic acid synthesis n=24 unlinked D-alanine substituted, encoded by Ligilactobacillus_salivarius_MAG_01__testmultiplegenomes.RAST.CDS.1656.
- 24 D-alanine + 24 ATP + Stearoyllipoteichoic acid (n=24), linked, unsubstituted → 24 AMP + 24 H2O + 24 Diphosphate + Stearoyllipoteichoic acid (n=24), linked, D-alanine substituted in the cytosol. Stearoyl-lipoteichoic acid synthesis n=24 unlinked D-alanine substituted, encoded by Ligilactobacillus_salivarius_MAG_01__testmultiplegenomes.RAST.CDS.1656.
- Anteisopentadecanoyllipoteichoic acid (n=24), linked, unsubstituted + 24 D-alanine + 24 ATP → Anteisopentadecanoyllipoteichoic acid (n=24), linked, D-alanine substituted + 24 AMP + 24 H2O + 24 Diphosphate in the cytosol. Anteisopentadecanoyl-lipoteichoic acid synthesis n=24 unlinked D-alanine substituted, encoded by Ligilactobacillus_salivarius_MAG_01__testmultiplegenomes.RAST.CDS.1656.
- Anteisoheptadecanoyllipoteichoic acid (n=24), linked, unsubstituted + 24 D-alanine + 24 ATP → Anteisoheptadecanoyllipoteichoic acid (n=24), linked, D-alanine substituted + 24 AMP + 24 H2O + 24 Diphosphate in the cytosol. Anteisoheptadecanoyl-lipoteichoic acid synthesis n=24 unlinked D-alanine substituted, encoded by Ligilactobacillus_salivarius_MAG_01__testmultiplegenomes.RAST.CDS.1656.
- 24 D-alanine + 24 ATP + Isotetradecanoyllipoteichoic acid (n=24), linked, unsubstituted → 24 AMP + 24 H2O + Isotetradecanoyllipoteichoic acid (n=24), linked, D-alanine substituted + 24 Diphosphate in the cytosol. Isotetradecanoyl-lipoteichoic acid synthesis n=24 unlinked D-alanine substituted, encoded by Ligilactobacillus_salivarius_MAG_01__testmultiplegenomes.RAST.CDS.1656.
- 24 D-alanine + 24 ATP + Isopentadecanoyllipoteichoic acid (n=24), linked, unsubstituted → 24 AMP + 24 H2O + Isopentadecanoyllipoteichoic acid (n=24), linked, D-alanine substituted + 24 Diphosphate in the cytosol. Isopentadecanoyl-lipoteichoic acid synthesis n=24 unlinked D-alanine substituted, encoded by Ligilactobacillus_salivarius_MAG_01__testmultiplegenomes.RAST.CDS.1656.
- 24 D-alanine + 24 ATP + Isohexadecanoyllipoteichoic acid (n=24), linked, unsubstituted → 24 AMP + 24 H2O + Isohexadecanoyllipoteichoic acid (n=24), linked, D-alanine substituted + 24 Diphosphate in the cytosol. Isohexadecanoyl-lipoteichoic acid synthesis n=24 unlinked D-alanine substituted, encoded by Ligilactobacillus_salivarius_MAG_01__testmultiplegenomes.RAST.CDS.1656.
- 24 D-alanine + 24 ATP + Isoheptadecanoyllipoteichoic acid (n=24), linked, unsubstituted → 24 AMP + 24 H2O + Isoheptadecanoyllipoteichoic acid (n=24), linked, D-alanine substituted + 24 Diphosphate in the cytosol. Isoheptadecanoyl-lipoteichoic acid synthesis n=24 unlinked D-alanine substituted, encoded by Ligilactobacillus_salivarius_MAG_01__testmultiplegenomes.RAST.CDS.1656.
- H2O + three disacharide linked murein units (tetrapeptide crosslinked tetrapeptide (A2pm->D-ala) & tetrapeptide corsslinked tetrapepti... <Preview truncated at 128 characters> ⇌ three disacharide linked murein units (tetrapeptide crosslinked tetrapeptide (A2pm->D-ala), one uncrosslinked tetrapaptide) (mid... <Preview truncated at 128 characters> in the cytosol. murein D,D-endopeptidase (murein4px4px4p) (periplasm), encoded by Ligilactobacillus_salivarius_MAG_01__testmultiplegenomes.RAST.CDS.70 or Ligilactobacillus_salivarius_MAG_01__testmultiplegenomes.RAST.CDS.621 or Ligilactobacillus_salivarius_MAG_01__testmultiplegenomes.RAST.CDS.678 or Ligilactobacillus_salivarius_MAG_01__testmultiplegenomes.RAST.CDS.77.
- D-Glucosamine 1-phosphate ⇌ D-Glucosamine 6-phosphate in the cytosol. phosphoglucosamine mutase (EC 5.4.2.10), encoded by Ligilactobacillus_salivarius_MAG_01__testmultiplegenomes.RAST.CDS.1164 or Ligilactobacillus_salivarius_MAG_01__testmultiplegenomes.RAST.CDS.1305.
- dTDP-4-dehydro-6-deoxy-alpha-D-glucose(2-) → dTDP-4-dehydro-6-deoxy-L-mannose(2-) in the cytosol. DTDP-4-Dehydrorhamnose 3, 5-Epimerase (EC 5.1.3.13), no gene assigned.
- Myristoyllipoteichoic acid (n=24), linked, unsubstituted + 24 UDP-N-acetyl-alpha-D-glucosamine(2-) ⇌ 24 H+ + Myristoyllipoteichoic acid (n=24), linked, N-acetyl-D-glucosamine + 24 UDP in the cytosol. myristoyl-lipoteichoic acid synthesis (n=24), linked, N-acetylglucosamine substituted, encoded by Ligilactobacillus_salivarius_MAG_01__testmultiplegenomes.RAST.CDS.1150.
- Palmitoyllipoteichoic acid (n=24), linked, unsubstituted + 24 UDP-N-acetyl-alpha-D-glucosamine(2-) ⇌ 24 H+ + Palmitoyllipoteichoic acid (n=24), linked, N-acetyl-D-glucosamine + 24 UDP in the cytosol. palmitoyl-lipoteichoic acid synthesis (n=24), linked, N-acetylglucosamine substituted, encoded by Ligilactobacillus_salivarius_MAG_01__testmultiplegenomes.RAST.CDS.1150.
- Stearoyllipoteichoic acid (n=24), linked, unsubstituted + 24 UDP-N-acetyl-alpha-D-glucosamine(2-) ⇌ 24 H+ + Stearoyllipoteichoic acid (n=24), linked, N-acetyl-D-glucosamine + 24 UDP in the cytosol. stearoyl-lipoteichoic acid synthesis (n=24), linked, N-acetylglucosamine substituted, encoded by Ligilactobacillus_salivarius_MAG_01__testmultiplegenomes.RAST.CDS.1150.
- Anteisopentadecanoyllipoteichoic acid (n=24), linked, unsubstituted + 24 UDP-N-acetyl-alpha-D-glucosamine(2-) ⇌ Anteisopentadecanoyllipoteichoic acid (n=24), linked, N-acetyl-D-glucosamine + 24 H+ + 24 UDP in the cytosol. anteisopentadecanoyl-lipoteichoic acid synthesis (n=24), linked, N-acetylglucosamine substituted, encoded by Ligilactobacillus_salivarius_MAG_01__testmultiplegenomes.RAST.CDS.1150.
- Isotetradecanoyllipoteichoic acid (n=24), linked, unsubstituted + 24 UDP-N-acetyl-alpha-D-glucosamine(2-) ⇌ 24 H+ + Isotetradecanoyllipoteichoic acid (n=24), linked, N-acetyl-D-glucosamine + 24 UDP in the cytosol. isotetradecanoyl-lipoteichoic acid synthesis (n=24), linked, N-acetylglucosamine substituted, encoded by Ligilactobacillus_salivarius_MAG_01__testmultiplegenomes.RAST.CDS.1150.
- Isopentadecanoyllipoteichoic acid (n=24), linked, unsubstituted + 24 UDP-N-acetyl-alpha-D-glucosamine(2-) ⇌ 24 H+ + Isopentadecanoyllipoteichoic acid (n=24), linked, N-acetyl-D-glucosamine + 24 UDP in the cytosol. isopentadecanoyl-lipoteichoic acid synthesis (n=24), linked, N-acetylglucosamine substituted, encoded by Ligilactobacillus_salivarius_MAG_01__testmultiplegenomes.RAST.CDS.1150.
- Isohexadecanoyllipoteichoic acid (n=24), linked, unsubstituted + 24 UDP-N-acetyl-alpha-D-glucosamine(2-) ⇌ 24 H+ + Isohexadecanoyllipoteichoic acid (n=24), linked, N-acetyl-D-glucosamine + 24 UDP in the cytosol. isohexadecanoyl-lipoteichoic acid synthesis (n=24), linked, N-acetylglucosamine substituted, encoded by Ligilactobacillus_salivarius_MAG_01__testmultiplegenomes.RAST.CDS.1150.
- D-Alanyl-D-alanine + ATP + UDP-N-acetylmuramoyl-L-alanyl-gamma-D-glutamyl-L-lysine ⇌ ADP + H+ + phosphate + UDP-N-acetylmuramoyl-L-alanyl-gamma-D-glutamyl-L-lysyl-D-alanyl-D-alanine in the cytosol. UDP-N-acetylmuramoyl-L-alanyl-D-glutamyl-L-lysine:alanyl-D-alanine, encoded by Ligilactobacillus_salivarius_MAG_01__testmultiplegenomes.RAST.CDS.1364.
- UDP-N-acetylmuramoyl-L-alanyl-gamma-D-glutamyl-L-lysyl-D-alanyl-D-alanine + Undecaprenyl phosphate → Undecaprenyl-diphospho-N-acetylmuramoyl-L-alanyl-gamma-D-glutamyl-L-lysyl-D-alanyl-D-alanine + UMP in the cytosol. phospho-N-acetylmuramoyl-pentapeptide-transferase (gamma-glutamate) (EC 2.7.8.13), encoded by Ligilactobacillus_salivarius_MAG_01__testmultiplegenomes.RAST.CDS.587.
- Undecaprenyl-diphospho-N-acetylmuramoyl-L-alanyl-gamma-D-glutamyl-L-lysyl-D-alanyl-D-alanine + UDP-N-acetyl-alpha-D-glucosamine(2-) → H+ + Undecaprenyl-diphospho-N-acetylmuramoyl-(N-acetylglucosamine)-L-alanyl-gamma-D-glutamyl-L-lysyl-D-alanyl-D-alanine + UDP in the cytosol. UDP-N-acetylglucosamine-N-acetylmuramyl-(pentapeptide)pyrophosphoryl-undecaprenol N-acetylglucosamine transferase (EC 2.4.1.227), encoded by Ligilactobacillus_salivarius_MAG_01__testmultiplegenomes.RAST.CDS.585.
- ATP + Ammonium + Undecaprenyl-diphospho-N-acetylmuramoyl-(N-acetylglucosamine)-L-alanyl-gamma-D-glutamyl-L-lysyl-D-alanyl-D-alanine → ADP + H+ + phosphate + Undecaprenyl-diphospho-N-acetylmuramoyl-(N-acetylglucosamine)-L-alanyl-D-isoglutaminyl-L-lysyl-D-alanyl-D-alanine in the cytosol. glutamine synthetase (uaaGgla) (EC 6.3.1.2, 6.3.5.-), encoded by Ligilactobacillus_salivarius_MAG_01__testmultiplegenomes.RAST.CDS.1426.
- H+ + NADPH + UDP-N-acetyl-3-O-(1-carboxyvinyl)-D-glucosamine → NADP+ + UDP-N-acetylmuramate in the cytosol. UDP-N-acetylenolpyruvoylglucosamine reductase (EC 1.3.1.98), encoded by Ligilactobacillus_salivarius_MAG_01__testmultiplegenomes.RAST.CDS.1309.
- L-alanine + ATP + UDP-N-acetylmuramate → ADP + H+ + phosphate + UDP-N-acetylmuramoyl-L-alanine in the cytosol. UDP-N-acetylmuramoyl-L-alanine synthetase (EC 6.3.2.8), encoded by Ligilactobacillus_salivarius_MAG_01__testmultiplegenomes.RAST.CDS.767.
- ATP + D-Glutamate + UDP-N-acetylmuramoyl-L-alanine → ADP + H+ + phosphate + UDP-N-acetylmuramoyl-L-alanyl-D-glutamate in the cytosol. UDP-N-acetylmuramoyl-L-alanyl-D-glutamate synthetase (EC 6.3.2.9), encoded by Ligilactobacillus_salivarius_MAG_01__testmultiplegenomes.RAST.CDS.586.
- ATP + L-lysine + UDP-N-acetylmuramoyl-L-alanyl-D-glutamate ⇌ ADP + H+ + phosphate + UDP-N-acetylmuramoyl-L-alanyl-alpha-D-glutamyl-L-lysine in the cytosol. UDP-N-acetylmuramoyl-L-alanyl-D-glutamate:L-lysine ligase, encoded by Ligilactobacillus_salivarius_MAG_01__testmultiplegenomes.RAST.CDS.641.
- meso-2,6-Diaminoheptanedioate + ATP + UDP-N-acetylmuramoyl-L-alanyl-D-glutamate → ADP + H+ + phosphate + UDP-N-acetylmuramoyl-L-alanyl-D-gamma-glutamyl-meso-2,6-diaminopimelate in the cytosol. UDP-N-acetylmuramoyl-L-alanyl-D-glutamyl-meso-2,6-diaminopimelate synthetase (EC 6.3.2.13), no gene assigned.
- D-Alanyl-D-alanine + ATP + UDP-N-acetylmuramoyl-L-alanyl-D-gamma-glutamyl-meso-2,6-diaminopimelate → ADP + H+ + phosphate + UDP-N-acetylmuramoyl-L-alanyl-D-glutamyl-meso-2,6-diaminopimeloyl-D-alanyl-D-alanine in the cytosol. UDP-N-acetylmuramoyl-L-alanyl-D-glutamyl-meso-2,6-diaminopimeloyl-D-alanyl-D-alanine synthetase (EC 6.3.2.10), encoded by Ligilactobacillus_salivarius_MAG_01__testmultiplegenomes.RAST.CDS.1364.
- Undecaprenyl phosphate + UDP-N-acetylmuramoyl-L-alanyl-D-glutamyl-meso-2,6-diaminopimeloyl-D-alanyl-D-alanine → Undecaprenyl-diphospho-N-acetylmuramoyl-L-alanyl-D-glutamyl-meso-2,6-diaminopimeloyl-D-alanyl-D-alanine + UMP in the cytosol. phospho-N-acetylmuramoyl-pentapeptide-transferase (meso-2,6-diaminopimelate) (EC 2.7.8.13), encoded by Ligilactobacillus_salivarius_MAG_01__testmultiplegenomes.RAST.CDS.587.
- UDP-N-acetyl-alpha-D-glucosamine(2-) + Undecaprenyl-diphospho-N-acetylmuramoyl-L-alanyl-D-glutamyl-meso-2,6-diaminopimeloyl-D-alanyl-D-alanine → H+ + Undecaprenyl-diphospho-N-acetylmuramoyl-(N-acetylglucosamine)-L-ala-D-glu-meso-2,6-diaminopimeloyl-D-ala-D-ala + UDP in the cytosol. UDP-N-acetylglucosamine-N-acetylmuramyl-(pentapeptide)pyrophosphoryl-undecaprenol N-acetylglucosamine transferase (EC 2.4.1.227), encoded by Ligilactobacillus_salivarius_MAG_01__testmultiplegenomes.RAST.CDS.585.
- ATP + Ammonium + Undecaprenyl-diphospho-N-acetylmuramoyl-(N-acetylglucosamine)-L-ala-D-glu-meso-2,6-diaminopimeloyl-D-ala-D-ala → ADP + H+ + phosphate + Undecaprenyl-diphospho-N-acetylmuramoyl-(N-acetylglucosamine)-L-alanyl-D-glutaminyl-meso-2,6-diaminopimeloyl-D-alanyl-D-alanine in the cytosol. glutamine synthetase (uaagmda) (EC 6.3.1.2), encoded by Ligilactobacillus_salivarius_MAG_01__testmultiplegenomes.RAST.CDS.1426.
- Peptidoglycan polymer (n-1 subunits) + H+ + Undecaprenyl-diphospho-N-acetylmuramoyl-(N-acetylglucosamine)-L-ala-D-glu-meso-2,6-diaminopimeloyl-D-ala-D-ala → Peptidoglycan polymer (n subunits) + CO2 + Undecaprenyl diphosphate in the cytosol. Peptidoglycan subunit synthesis, encoded by Ligilactobacillus_salivarius_MAG_01__testmultiplegenomes.RAST.CDS.235 or Ligilactobacillus_salivarius_MAG_01__testmultiplegenomes.RAST.CDS.753.
- H2O + Undecaprenyl diphosphate → H+ + phosphate + Undecaprenyl phosphate in the cytosol. undecaprenyl-diphosphatase, no gene assigned.
- UDP-N-acetyl-alpha-D-glucosamine(2-) + Undecaprenyl phosphate → UMP + Undecaprenyl diphospho N-acetyl-glucosamine in the cytosol. UDP-N-acetylglucosamine:undecaprenylphosphate N-acetylglucosamine -1-phosphate transferase, encoded by Ligilactobacillus_salivarius_MAG_01__testmultiplegenomes.RAST.CDS.1150.

Genes: Ligilactobacillus_salivarius_MAG_01__testmultiplegenomes.RAST.CDS.1150, Ligilactobacillus_salivarius_MAG_01__testmultiplegenomes.RAST.CDS.651, Ligilactobacillus_salivarius_MAG_01__testmultiplegenomes.RAST.CDS.1687, Ligilactobacillus_salivarius_MAG_01__testmultiplegenomes.RAST.CDS.658, Ligilactobacillus_salivarius_MAG_01__testmultiplegenomes.RAST.CDS.659, Ligilactobacillus_salivarius_MAG_01__testmultiplegenomes.RAST.CDS.1656, Ligilactobacillus_salivarius_MAG_01__testmultiplegenomes.RAST.CDS.641, Ligilactobacillus_salivarius_MAG_01__testmultiplegenomes.RAST.CDS.1239, Ligilactobacillus_salivarius_MAG_01__testmultiplegenomes.RAST.CDS.1426, Ligilactobacillus_salivarius_MAG_01__testmultiplegenomes.RAST.CDS.77, Ligilactobacillus_salivarius_MAG_01__testmultiplegenomes.RAST.CDS.70, Ligilactobacillus_salivarius_MAG_01__testmultiplegenomes.RAST.CDS.621, Ligilactobacillus_salivarius_MAG_01__testmultiplegenomes.RAST.CDS.678, Ligilactobacillus_salivarius_MAG_01__testmultiplegenomes.RAST.CDS.587, Ligilactobacillus_salivarius_MAG_01__testmultiplegenomes.RAST.CDS.235, Ligilactobacillus_salivarius_MAG_01__testmultiplegenomes.RAST.CDS.753, Ligilactobacillus_salivarius_MAG_01__testmultiplegenomes.RAST.CDS.1164, Ligilactobacillus_salivarius_MAG_01__testmultiplegenomes.RAST.CDS.1305, Ligilactobacillus_salivarius_MAG_01__testmultiplegenomes.RAST.CDS.1364, Ligilactobacillus_salivarius_MAG_01__testmultiplegenomes.RAST.CDS.585, Ligilactobacillus_salivarius_MAG_01__testmultiplegenomes.RAST.CDS.586, Ligilactobacillus_salivarius_MAG_01__testmultiplegenomes.RAST.CDS.767, Ligilactobacillus_salivarius_MAG_01__testmultiplegenomes.RAST.CDS.1309

Subsystem: Cell wall biosynthesis